AGORA2 Escherichia coli str K 12 substr DH10B: Cholesterol metabolism
Organism: Escherichia coli str K 12 substr DH10B
4 reactions and 3 genes.

- Dimethylallyl diphosphate + Isopentenyl diphosphate => Geranyl diphosphate + Diphosphate in the cytosol. Dimethylallyltranstransferase (EC 2.5.1.1), encoded by ECDH10B_RS17075 and unknown gene and ECDH10B_RS01940 and unknown gene.
- Geranyl diphosphate + Isopentenyl diphosphate => Farnesyl diphosphate + Diphosphate in the cytosol. Geranyltranstransferase (EC 2.5.1.10), encoded by unknown gene and ECDH10B_RS01940 and unknown gene and ECDH10B_RS17075.
- Farnesyl diphosphate + Isopentenyl diphosphate => 2-trans,6-trans,10-trans-geranylgeranyl diphosphate(3-) + Diphosphate in the cytosol. Farnesyltranstransferase (EC 2.5.1.29), encoded by ECDH10B_RS17075.
- Farnesyl diphosphate + Isopentenyl diphosphate => Diphosphate + trans,trans,cis-Geranylgeranyl diphosphate in the cytosol. Farnesyltranstransferase (Trans, Trans, Cis-Geranylgeranyl Diphosphate-Generating) (EC 2.5.1.-), encoded by ECDH10B_RS00775.